One subsystem of Geobacter_mE_1_nex (diana-sz/community_ecms), a genome-scale metabolic model of an organism or community that the file does not name: 537 reactions (part 2 of 2).

243. Glycine-cleavage complex, EC 1.8.1.4
   Dihydrolipolprotein H2S2X + NAD+ => H+ + Lipoylprotein S2X + NADH  (cytosol)

244. Glycine-cleavage complex, EC 1.4.4.2
   Glycine + H+ + Lipoylprotein S2X => S Aminomethyldihydrolipoylprotein CH6NS2X + CO2  (cytosol)

245. GHMT
   ser-L + 5,6,7,8-Tetrahydrofolate <=> Glycine + H2O + 5,10-Methylenetetrahydrofolate  (cytosol)

246. GLYt6
   Glycine [extracellular space] + H+ [extracellular space] <=> Glycine [cytosol] + H+ [cytosol]

247. PRAGS
   ATP C10H12N5O13P3 + Glycine + 5-Phospho-beta-D-ribosylamine => ADP C10H12N5O10P2 + N1-(5-Phospho-D-ribosyl)glycinamide + H+ + Phosphate  (cytosol)

248. Threonine aldolase, EC 4.1.2.48, 4.1.2.5
   thr-L <=> Acetaldehyde + Glycine  (cytosol)

249. Aldehyde dehydrogenase (acetaldehyde, NAD), EC 1.2.1.3, 1.2.1.5
   Acetaldehyde + H2O + NAD+ => Acetate + 2 H+ + NADH  (cytosol)

250. Methylenetetrahydrofolate dehydrogenase (NADP), EC 1.5.1.5
   5,10-Methylenetetrahydrofolate + NADP+ <=> 5,10-Methenyltetrahydrofolate + NADPH  (cytosol)

251. FOMETR
   5 Formyltetrahydrofolate + H+ <=> H2O + 5,10-Methenyltetrahydrofolate  (cytosol)

252. Methenyltetrahydrofolate cyclohydrolase, EC 1.5.1.15, 3.5.4.9
   H2O + 5,10-Methenyltetrahydrofolate <=> 10-Formyltetrahydrofolate + H+  (cytosol)

253. 5,10-methylenetetrahydrofolate reductase (FADH2), EC 1.7.99.5
   FADH2 + H+ + 5,10-Methylenetetrahydrofolate => 5-Methyltetrahydrofolate + FAD  (cytosol)

254. Methionine synthase, EC 2.1.1.13
   5-Methyltetrahydrofolate + hcys-L => H+ + met-L + 5,6,7,8-Tetrahydrofolate  (cytosol)

255. Methionine adenosyltransferase, EC 2.5.1.6
   ATP C10H12N5O13P3 + H2O + met-L => S-Adenosyl-L-methionine + Phosphate + Diphosphate  (cytosol)

256. AMAOT
   8-Amino-7-oxononanoate + S-Adenosyl-L-methionine <=> S-Adenosyl-4-methylthio-2-oxobutanoate + 7,8-Diaminononanoate  (cytosol)

257. Dethiobiotin synthase, EC 6.3.3.3
   ATP C10H12N5O13P3 + CO2 + 7,8-Diaminononanoate => ADP C10H12N5O10P2 + Dethiobiotin + 3 H+ + Phosphate  (cytosol)

258. BTS
   Dethiobiotin + 2 Sulfur => Biotin + Hydrogen sulfide  (cytosol)

259. Cysteine synthase, EC 2.5.1.47, 2.5.1.65
   O-Acetyl-L-serine + Hydrogen sulfide => Acetate + cys-L + H+  (cytosol)

260. Sulfite reductase (NADPH2), EC 1.8.1.2
   3 H2O + Hydrogen sulfide + 3 NADP+ <=> 5 H+ + 3 NADPH + Sulfite  (cytosol)

261. MTHFR1
   2 H+ + 5,10-Methylenetetrahydrofolate + NADPH => 5-Methyltetrahydrofolate + NADP+  (cytosol)

262. 2-oxoisovalerate dehydrogenase (acylating; 3-methyl-2-oxobutanoate), EC 1.2.1.25
   3-Methyl-2-oxobutanoate + CoA + NAD+ => CO2 + Isobutyryl-CoA + NADH  (cytosol)

263. Phosphoserine phosphatase (L-serine), EC 3.1.3.3
   H2O + pser-L => Phosphate + ser-L  (cytosol)

264. Serine O-acetyltransferase, EC 2.3.1.30
   Acetyl-CoA + ser-L <=> O-Acetyl-L-serine + CoA  (cytosol)

265. L-serine deaminase, EC 4.3.1.15, 4.3.1.17, 4.3.1.19
   ser-L => Ammonium + Pyruvate  (cytosol)

266. 1-deoxy-D-xylulose 5-phosphate synthase, EC 2.2.1.7
   Glyceraldehyde 3-phosphate + H+ + Pyruvate => CO2 + 1-deoxy-D-xylulose 5-phosphate  (cytosol)

267. DXPRI
   1-deoxy-D-xylulose 5-phosphate + H+ + NADPH <=> 2-C-methyl-D-erythritol 4-phosphate + NADP+  (cytosol)

268. L-lactate dehydrogenase, EC 1.1.1.27
   lac-L + NAD+ <=> H+ + NADH + Pyruvate  (cytosol)

269. Pyruvate carboxylase, EC 6.4.1.1
   ATP C10H12N5O13P3 + Bicarbonate + Pyruvate => ADP C10H12N5O10P2 + H+ + Oxaloacetate + Phosphate  (cytosol)

270. Phosphoenolpyruvate carboxykinase, EC 4.1.1.49
   ATP C10H12N5O13P3 + Oxaloacetate => ADP C10H12N5O10P2 + CO2 + Phosphoenolpyruvate  (cytosol)

271. DAHPS
   D-Erythrose 4-phosphate + H2O + Phosphoenolpyruvate => 2-Dehydro-3-deoxy-D-arabino-heptonate 7-phosphate + Phosphate  (cytosol)

272. 3-dehydroquinate synthase, EC 4.2.3.4
   2-Dehydro-3-deoxy-D-arabino-heptonate 7-phosphate => 3-Dehydroquinate + Phosphate  (cytosol)

273. DHQD1
   3-Dehydroquinate <=> 3-Dehydroshikimate + H2O  (cytosol)

274. SHK3D
   3-Dehydroshikimate + H+ + NADPH <=> NADP+ + Shikimate  (cytosol)

275. Shikimate kinase, EC 2.7.1.71
   ATP C10H12N5O13P3 + Shikimate => ADP C10H12N5O10P2 + H+ + Shikimate 5-phosphate  (cytosol)

276. 3-phosphoshikimate 1-carboxyvinyltransferase, EC 2.5.1.19
   Phosphoenolpyruvate + Shikimate 5-phosphate <=> 5-O-(1-Carboxyvinyl)-3-phosphoshikimate + Phosphate  (cytosol)

277. Chorismate synthase, EC 4.2.3.5
   5-O-(1-Carboxyvinyl)-3-phosphoshikimate => Chorismate + Phosphate  (cytosol)

278. 4-amino-4-deoxychorismate synthase, EC 2.6.1.85
   Chorismate + gln-L => 4-amino-4-deoxychorismate + glu-L  (cytosol)

279. 4-aminobenzoate synthase, EC 4.1.3.38
   4-amino-4-deoxychorismate => 4-Aminobenzoate + H+ + Pyruvate  (cytosol)

280. DHPS1
   2 Amino 4 hydroxy 6 hydroxymethyl 7 8 dihydropteridine + 4-Aminobenzoate => Dihydropteroate + H2O  (cytosol)

281. Pyruvate dehydrogenase, EC 1.2.1, 1.2.1.51, 1.2.4.1
   CoA + NAD+ + Pyruvate => Acetyl-CoA + CO2 + NADH  (cytosol)

282. Glucosamine-1-phosphate N-acetyltransferase, EC 2.3.1.157, 2.3.1.4
   Acetyl-CoA + D-Glucosamine 1-phosphate => N-Acetyl-D-glucosamine 1-phosphate + CoA + H+  (cytosol)

283. HSAT
   Acetyl-CoA + hom-L <=> O Acetyl L homoserine + CoA  (cytosol)

284. Pyruvate formate lyase, EC 2.3.1.54
   CoA + Pyruvate <=> Acetyl-CoA + Formate  (cytosol)

285. Formate dehydrogenase, EC 1.2.1.2
   Formate + NAD+ => CO2 + NADH  (cytosol)

286. Formate transport in via proton symport
   Formate [extracellular space] + H+ [extracellular space] <=> Formate [cytosol] + H+ [cytosol]

287. OXFOt4
   Formate [cytosol] + Oxalate [extracellular space] <=> Formate [extracellular space] + Oxalate [cytosol]

288. Pyruvate,phosphate dikinase., EC 2.7.9.1
   ATP C10H12N5O13P3 + Phosphate + Pyruvate => AMP + H+ + Phosphoenolpyruvate + Diphosphate  (cytosol)

289. Enolase, EC 4.2.1.11
   D-Glycerate 2-phosphate <=> H2O + Phosphoenolpyruvate  (cytosol)

290. 3-deoxy -D-manno-octulosonic -acid 8-phosphate synthase, EC 2.5.1.55
   D-Arabinose 5-phosphate + H2O + Phosphoenolpyruvate => 3-Deoxy-D-manno-octulosonate 8-phosphate + Phosphate  (cytosol)

291. Pyruvate kinase, EC 2.7.1.40
   ADP C10H12N5O10P2 + H+ + Phosphoenolpyruvate => ATP C10H12N5O13P3 + Pyruvate  (cytosol)

292. Phosphoenolpyruvate synthase, EC 2.7.9.2
   ATP C10H12N5O13P3 + H2O + Pyruvate => AMP + 2 H+ + Phosphoenolpyruvate + Phosphate  (cytosol)

293. ANS1
   Chorismate + gln-L => Anthranilate + glu-L + H+ + Pyruvate  (cytosol)

294. Anthranilate phosphoribosyltransferase, EC 2.4.2.18
   Anthranilate + 5-Phospho-alpha-D-ribose 1-diphosphate => Diphosphate + N-(5-Phospho-D-ribosyl)anthranilate  (cytosol)

295. Phosphoribosylanthranilate isomerase, EC 5.3.1.24
   N-(5-Phospho-D-ribosyl)anthranilate <=> 1-(2-Carboxyphenylamino)-1-deoxy-D-ribulose 5-phosphate  (cytosol)

296. Indole-3-glycerol-phosphate synthase, EC 4.1.1.48
   1-(2-Carboxyphenylamino)-1-deoxy-D-ribulose 5-phosphate + H+ => C'-(3-Indolyl)-glycerol 3-phosphate + CO2 + H2O  (cytosol)

297. Tryptophan synthase (indoleglycerol phosphate), EC 4.2.1.20
   C'-(3-Indolyl)-glycerol 3-phosphate + ser-L => Glyceraldehyde 3-phosphate + H2O + trp-L  (cytosol)

298. Fructose-bisphosphate aldolase, EC 4.1.2.13
   D-Fructose 1,6-bisphosphate <=> Dihydroxyacetone phosphate + Glyceraldehyde 3-phosphate  (cytosol)

299. Quinolinate synthase, EC 2.5.1.72
   Dihydroxyacetone phosphate + Iminoaspartate => 2 H2O + Phosphate + Quinolinate  (cytosol)

300. Nicotinate-nucleotide diphosphorylase (carboxylating), EC 2.4.2.19
   2 H+ + 5-Phospho-alpha-D-ribose 1-diphosphate + Quinolinate => CO2 + Nicotinate D-ribonucleotide + Diphosphate  (cytosol)

301. NNAT
   ATP C10H12N5O13P3 + H+ + Nicotinate D-ribonucleotide => Deamino-NAD+ + Diphosphate  (cytosol)

302. NAD synthase (nh3), EC 6.3.1.5, 6.3.5.1
   ATP C10H12N5O13P3 + Deamino-NAD+ + Ammonium => AMP + H+ + NAD+ + Diphosphate  (cytosol)

303. Nicotinate-nucleotide dimethylbenzimidazole phosphoribosyltransferase, EC 2.4.2.21
   5,6-Dimethylbenzimidazole + Nicotinate D-ribonucleotide => N1-(5-Phospho-alpha-D-ribosyl)-5,6-dimethylbenzimidazole + H+ + Nicotinate  (cytosol)

304. RBZP
   N1-(5-Phospho-alpha-D-ribosyl)-5,6-dimethylbenzimidazole + H2O => Phosphate + N1-(alpha-D-ribosyl)-5,6-dimethylbenzimidazole  (cytosol)

305. Triose-phosphate isomerase, EC 5.3.1.1
   Dihydroxyacetone phosphate <=> Glyceraldehyde 3-phosphate  (cytosol)

306. Glyceraldehyde-3-phosphate dehydrogenase, EC 1.2.1.12, 1.2.1.59
   Glyceraldehyde 3-phosphate + NAD+ + Phosphate <=> 3-Phospho-D-glyceroyl phosphate + H+ + NADH  (cytosol)

307. Phosphoglycerate kinase, EC 2.7.2.3
   3-Phospho-D-glyceroyl phosphate + ADP C10H12N5O10P2 <=> 3-Phospho-D-glycerate + ATP C10H12N5O13P3  (cytosol)

308. Phosphoglycerate dehydrogenase, EC 1.1.1.95
   3-Phospho-D-glycerate + NAD+ => 3-Phosphohydroxypyruvate + H+ + NADH  (cytosol)

309. Phosphoglycerate mutase, EC 5.4.2.1, 5.4.2.11, 5.4.2.12
   3-Phospho-D-glycerate <=> D-Glycerate 2-phosphate  (cytosol)

310. GAPDy1
   Glyceraldehyde 3-phosphate + H2O + NADP+ => 3-Phospho-D-glycerate + 2 H+ + NADPH  (cytosol)

311. TAL
   Glyceraldehyde 3-phosphate + Sedoheptulose 7-phosphate <=> D-Erythrose 4-phosphate + D-Fructose 6-phosphate  (cytosol)

312. Transketolase, EC 2.2.1.1
   D-Erythrose 4-phosphate + xu5p-D <=> D-Fructose 6-phosphate + Glyceraldehyde 3-phosphate  (cytosol)

313. Glutamine-fructose-6-phosphate transaminase, EC 2.6.1.16
   D-Fructose 6-phosphate + gln-L => D-Glucosamine 6-phosphate + glu-L  (cytosol)

314. Phosphoglucosamine mutase, EC 5.4.2.10
   D-Glucosamine 1-phosphate <=> D-Glucosamine 6-phosphate  (cytosol)

315. Mannose-6-phosphate isomerase, EC 5.3.1.8
   D-Mannose 6-phosphate <=> D-Fructose 6-phosphate  (cytosol)

316. Phosphofructokinase, EC 2.7.1.11
   ATP C10H12N5O13P3 + D-Fructose 6-phosphate => ADP C10H12N5O10P2 + D-Fructose 1,6-bisphosphate + H+  (cytosol)

317. Fructose-bisphosphatase, EC 3.1.3.11
   D-Fructose 1,6-bisphosphate + H2O => D-Fructose 6-phosphate + Phosphate  (cytosol)

318. Glucose-6-phosphate isomerase, EC 5.3.1.9
   D-Glucose 6-phosphate <=> D-Fructose 6-phosphate  (cytosol)

319. Transketolase, EC 2.2.1.1
   Alpha-D-Ribose 5-phosphate + xu5p-D <=> Glyceraldehyde 3-phosphate + Sedoheptulose 7-phosphate  (cytosol)

320. Chorismate mutase, EC 5.4.99.5
   Chorismate => Prephenate  (cytosol)

321. Prephenate dehydrogenase, EC 1.3.1.12
   NAD+ + Prephenate => 3-(4-Hydroxyphenyl)pyruvate + CO2 + NADH  (cytosol)

322. Prephenate dehydratase, EC 4.2.1.51, 4.2.1.91
   H+ + Prephenate => CO2 + H2O + Phenylpyruvate  (cytosol)

323. ICHORSi
   Chorismate => Isochorismate  (cytosol)

324. Isochorismatase, EC 3.3.2.1
   H2O + Isochorismate => 2,3-Dihydro-2,3-dihydroxybenzoate + Pyruvate  (cytosol)

325. Histidinol-phosphatase, EC 3.1.3.15
   H2O + L-Histidinol phosphate => L-Histidinol + Phosphate  (cytosol)

326. Histidinol dehydrogenase, EC 1.1.1.23
   H2O + L-Histidinol + 2 NAD+ => 3 H+ + his-L + 2 NADH  (cytosol)

327. HGBAMCOC
   ATP C10H12N5O13P3 + Co2+ + H2O + Hydrogenobyrinate a,c diamide + NADH => ADP C10H12N5O10P2 + Cob(II)yrinate a,c diamide + H+ + NAD+ + Phosphate  (cytosol)

328. CO2DAMR
   2 Cob(II)yrinate a,c diamide + NADH => 2 Cob(I)yrinate a,c diamide + H+ + NAD+  (cytosol)

329. CO1DAMAT
   ATP C10H12N5O13P3 + Cob(I)yrinate a,c diamide + H2O + 0.5 NADH => Adenosyl cobyrinate diamide + 0.5 H+ + 0.5 NAD+ + Phosphate + Diphosphate  (cytosol)

330. Sirohydrochlorin dehydrogenase
   NADP+ + Dihydrosirohydrochlorin C42H40N4O16 => 2 H+ + NADPH + Sirohydrochlorin C42H38N4O16  (cytosol)

331. Sirohydrochlorin ferrochelatase, EC 4.99.1.4
   Fe2+ + Sirohydrochlorin C42H38N4O16 => 2 H+ + Siroheme  (cytosol)

332. Uroporphyrinogen decarboxylase (uroporphyrinogen III), EC 4.1.1.37
   4 H+ + Uroporphyrinogen III => 4 CO2 + Coproporphyrinogen III  (cytosol)

333. Coproporphyrinogen oxidase (O2 required), EC 1.3.3.3
   Coproporphyrinogen III + 2 H+ + O2 => 2 CO2 + 2 H2O + Protoporphyrinogen IX  (cytosol)

334. Protoporphyrinogen oxidase (aerobic), EC 1.3.3.4
   1.5 O2 + Protoporphyrinogen IX => 3 H2O + Protoporphyrin  (cytosol)

335. Ferrochelatase, EC 4.99.1.1
   Fe2+ + Protoporphyrin => H+ + Protoheme  (cytosol)

336. CITt6
   Citrate [extracellular space] + H+ [extracellular space] <=> Citrate [cytosol] + H+ [cytosol]

337. Hydrogen transport
   Hydrogen [cytosol] <=> Hydrogen [extracellular space]

338. Histidinol dehydrogenase, cytosol, EC 1.1.1.23
   Hydrogen + NAD+ => H+ + NADH  (cytosol)

339. HDH2
   Hydrogen [cytosol] + 2 H+ [cytosol] + Menaquinone 7 [cytosol] => 2 H+ [extracellular space] + Menaquinol 7 [cytosol]

340. CYOR1m
   2 Ferricytochrome c C42H52FeN8O6S2 [cytosol] + Menaquinol 7 [cytosol] => 2 Ferrocytochrome c C42H53FeN8O6S2 [cytosol] + H+ [cytosol] + H+ [extracellular space] + Menaquinone 7 [cytosol]

341. CYCPO
   2 Ferrocytochrome c C42H53FeN8O6S2 + Hydrogen peroxide + 2 H+ => 2 Ferricytochrome c C42H52FeN8O6S2 + 2 H2O  (cytosol)

342. Fe (III) Reductase: G sulfurreducens
   Iron (Fe3+) [extracellular space] + Ferrocytochrome c C42H53FeN8O6S2 [cytosol] => Fe2+ [extracellular space] + Ferricytochrome c C42H52FeN8O6S2 [cytosol]

343. Iron (II) transport via ABC system
   ATP C10H12N5O13P3 [cytosol] + Fe2+ [extracellular space] + H2O [cytosol] => ADP C10H12N5O10P2 [cytosol] + Fe2+ [cytosol] + H+ [cytosol] + Phosphate [cytosol]

344. NTRIRfc
   6 Ferrocytochrome c C42H53FeN8O6S2 + 8 H+ + Nitrite => 6 Ferricytochrome c C42H52FeN8O6S2 + 2 H2O + Ammonium  (cytosol)

345. DHORD4
   (S)-Dihydroorotate + Menaquinone 7 <=> Menaquinol 7 + Orotate  (cytosol)

346. PSRED3
   2 H+ [extracellular space] + Menaquinol 7 [cytosol] + ss [extracellular space] => 2 Hydrogen sulfide [extracellular space] + Menaquinone 7 [cytosol]

347. PSULF
   Hydrogen sulfide + Sulfur <=> 2 H+ + ss  (extracellular space)

348. Glycerol 3 phosphate dehydrogenase  menaquinone 7
   Glycerol 3-phosphate + Menaquinone 7 => Dihydroxyacetone phosphate + Menaquinol 7  (cytosol)

349. NADH5
   3 H+ [cytosol] + Menaquinone 7 [cytosol] + NADH [cytosol] => 2 H+ [extracellular space] + Menaquinol 7 [cytosol] + NAD+ [cytosol]

350. NADPH5
   3 H+ [cytosol] + Menaquinone 7 [cytosol] + NADPH [cytosol] => 2 H+ [extracellular space] + Menaquinol 7 [cytosol] + NADP+ [cytosol]

351. Orotate phosphoribosyltransferase, EC 2.4.2.10
   Orotidine 5'-phosphate + Diphosphate <=> Orotate + 5-Phospho-alpha-D-ribose 1-diphosphate  (cytosol)

352. ATP phosphoribosyltransferase, EC 2.4.2.17
   ATP C10H12N5O13P3 + 5-Phospho-alpha-D-ribose 1-diphosphate => Diphosphate + 1-(5-Phosphoribosyl)-ATP  (cytosol)

353. Phosphoribosyl-ATP pyrophosphatase, EC 3.6.1.31
   H2O + 1-(5-Phosphoribosyl)-ATP => H+ + Diphosphate + 1-(5-Phosphoribosyl)-AMP  (cytosol)

354. Phosphoribosyl-AMP cyclohydrolase, EC 3.5.4.19
   H2O + H+ + 1-(5-Phosphoribosyl)-AMP => 1-(5-Phosphoribosyl)-5-[(5-phosphoribosylamino)methylideneamino]imidazole-4-carboxamide  (cytosol)

355. 1-(5-phosphoribosyl)-5-[(5-phosphoribosylamino)methylideneamino)imidazole-4-carboxamide isomerase, EC 5.3.1.16
   1-(5-Phosphoribosyl)-5-[(5-phosphoribosylamino)methylideneamino]imidazole-4-carboxamide <=> 5-[(5-phospho-1-deoxyribulos-1-ylamino)methylideneamino]-1-(5-phosphoribosyl)imidazole-4-carboxamide  (cytosol)

356. Imidazole-glycerol-3-phosphate synthase, EC 2.4.2.-, 4.1.3.-, 4.3.2.
   gln-L + 5-[(5-phospho-1-deoxyribulos-1-ylamino)methylideneamino]-1-(5-phosphoribosyl)imidazole-4-carboxamide => 5-Amino-1-(5-Phospho-D-ribosyl)imidazole-4-carboxamide + D-erythro-1-(Imidazol-4-yl)glycerol 3-phosphate + glu-L + 2 H+  (cytosol)

357. Imidazoleglycerol-phosphate dehydratase, EC 4.2.1.19
   D-erythro-1-(Imidazol-4-yl)glycerol 3-phosphate + H+ => H2O + 3-(Imidazol-4-yl)-2-oxopropyl phosphate  (cytosol)

358. Glutamine phosphoribosyldiphosphate amidotransferase, EC 2.4.2.14
   gln-L + H2O + 5-Phospho-alpha-D-ribose 1-diphosphate => glu-L + Diphosphate + 5-Phospho-beta-D-ribosylamine  (cytosol)

359. Guanine phosphoribosyltransferase, EC 2.4.2.22, 2.4.2.7, 2.4.2.8
   Guanine + 5-Phospho-alpha-D-ribose 1-diphosphate => GMP + Diphosphate  (cytosol)

360. Hypoxanthine phosphoribosyltransferase (Hypoxanthine), EC 2.4.2.8
   Hypoxanthine + 5-Phospho-alpha-D-ribose 1-diphosphate => IMP + Diphosphate  (cytosol)

361. Adenylosuccinate synthase, EC 6.3.4.4
   asp-L + GTP C10H12N5O14P3 + IMP => N6-(1,2-Dicarboxyethyl)-AMP + GDP C10H12N5O11P2 + 2 H+ + Phosphate  (cytosol)

362. ADSL1
   N6-(1,2-Dicarboxyethyl)-AMP => AMP + Fumarate  (cytosol)

363. SUCFUMtdc
   Fumarate [extracellular space] + Succinate [cytosol] <=> Fumarate [cytosol] + Succinate [extracellular space]

364. IMP dehydrogenase, EC 1.1.1.205
   H2O + IMP + NAD+ => H+ + NADH + Xanthosine 5'-phosphate  (cytosol)

365. GMP synthase, EC 6.3.5.2
   ATP C10H12N5O13P3 + gln-L + H2O + Xanthosine 5'-phosphate => AMP + glu-L + GMP + 2 H+ + Diphosphate  (cytosol)

366. Phosphoribosylpyrophosphate synthetase, EC 2.7.6.1
   ATP C10H12N5O13P3 + Alpha-D-Ribose 5-phosphate <=> AMP + H+ + 5-Phospho-alpha-D-ribose 1-diphosphate  (cytosol)

367. Uracil phosphoribosyltransferase, EC 2.4.2.9
   5-Phospho-alpha-D-ribose 1-diphosphate + Uracil => Diphosphate + UMP  (cytosol)

368. Pyrroline-5-carboxylate reductase, EC 1.5.1.2
   1-Pyrroline-5-carboxylate + 2 H+ + NADPH => NADP+ + pro-L  (cytosol)

369. PROt5
   Sodium [extracellular space] + pro-L [extracellular space] <=> Sodium [cytosol] + pro-L [cytosol]

370. GSADH
   L-Glutamate 5-semialdehyde + H2O + NAD+ => glu-L + 2 H+ + NADH  (cytosol)

371. Asparagine synthase (glutamine-hydrolysing), EC 6.3.5.4
   asp-L + ATP C10H12N5O13P3 + gln-L + H2O => AMP + asn-L + glu-L + H+ + Diphosphate  (cytosol)

372. Carbamoyl-phosphate synthase (glutamine-hydrolysing), EC 6.3.5.5
   2 ATP C10H12N5O13P3 + gln-L + H2O + Bicarbonate => 2 ADP C10H12N5O10P2 + Carbamoyl phosphate + glu-L + 2 H+ + Phosphate  (cytosol)

373. Aspartate carbamoyltransferase, EC 2.1.3.2
   asp-L + Carbamoyl phosphate => N-Carbamoyl-L-aspartate + H+ + Phosphate  (cytosol)

374. Dihydroorotase, EC 3.5.2.3
   (S)-Dihydroorotate + H2O <=> N-Carbamoyl-L-aspartate + H+  (cytosol)

375. Glutaminyl-tRNA synthetase, EC 6.1.1.18
   ATP C10H12N5O13P3 + gln-L + TRNA(Gln) => AMP + L-Glutaminyl-tRNA(Gln) + H+ + Diphosphate  (cytosol)

376. Hydroxymethylpyrimidine kinase (GTP)
   4-Amino-5-hydroxymethyl-2-methylpyrimidine + GTP C10H12N5O14P3 => 4-Amino-2-methyl-5-phosphomethylpyrimidine + GDP C10H12N5O11P2 + H+  (cytosol)

377. AIRC
   5-amino-1-(5-phospho-D-ribosyl)imidazole + CO2 => 5-amino-1-(5-phospho-D-ribosyl)imidazole-4-carboxylate + H+  (cytosol)

378. PRASCS
   5-amino-1-(5-phospho-D-ribosyl)imidazole-4-carboxylate + asp-L + ATP C10H12N5O13P3 <=> (S)-2-[5-Amino-1-(5-phospho-D-ribosyl)imidazole-4-carboxamido]succinate + ADP C10H12N5O10P2 + H+ + Phosphate  (cytosol)

379. ADSL2
   (S)-2-[5-Amino-1-(5-phospho-D-ribosyl)imidazole-4-carboxamido]succinate => 5-Amino-1-(5-Phospho-D-ribosyl)imidazole-4-carboxamide + Fumarate  (cytosol)

380. ME1x
   mal-L + NAD+ => CO2 + NADH + Pyruvate  (cytosol)

381. Malic enzyme (NADP), EC 1.1.1.40
   mal-L + NADP+ => CO2 + NADPH + Pyruvate  (cytosol)

382. Cystathionine b-lyase, EC 4.4.1.8
   cysth-L + H2O => hcys-L + Ammonium + Pyruvate  (cytosol)

383. TDACPHL
   H2O + Tetradecanoyl acyl carrier protein => Acyl carrier Protein + H+ + myrt  (cytosol)

384. Succinyl-CoA synthetase (ADP-forming), EC 6.2.1.5
   ATP C10H12N5O13P3 + CoA + Succinate => ADP C10H12N5O10P2 + Phosphate + Succinyl-CoA  (cytosol)

385. Adenylate kinase, EC 2.7.4.3
   AMP + ATP C10H12N5O13P3 <=> 2 ADP C10H12N5O10P2  (cytosol)

386. N-acetylmuramoyl-L-alanine amidase, EC 3.5.1.28
   N-Acetyl-D-muramoyl-L-alanine + H2O => N-Acetyl-D-muramoate + ala-L  (cytosol)

387. L-alanine dehydrogenase, EC 1.4.1.1
   ala-L + H2O + NAD+ => H+ + NADH + Ammonium + Pyruvate  (cytosol)

388. Alanine racemase, EC 5.1.1.1
   ala-L <=> ala-D  (cytosol)

389. ALAALA
   2 ala-D + ATP C10H12N5O13P3 <=> ADP C10H12N5O10P2 + D-Alanyl-D-alanine + H+ + Phosphate  (cytosol)

390. AOXS
   ala-L + H+ + Pimeloyl-CoA <=> 8-Amino-7-oxononanoate + CO2 + CoA  (cytosol)

391. Aspartate 1-decarboxylase, EC 4.1.1.11, 4.1.1.15
   asp-L + H+ => ala-B + CO2  (cytosol)

392. Aspartate kinase, EC 2.7.2.4
   asp-L + ATP C10H12N5O13P3 <=> 4-Phospho-L-aspartate + ADP C10H12N5O10P2  (cytosol)

393. Aspartate-semialdehyde dehydrogenase, EC 1.2.1.11
   L-Aspartate 4-semialdehyde + NADP+ + Phosphate <=> 4-Phospho-L-aspartate + H+ + NADPH  (cytosol)

394. L-aspartate oxidase, EC 1.4.3.16, 1.4.3.2
   asp-L + NAD+ => 2 H+ + Iminoaspartate + NADH  (cytosol)

395. L-aspartase, EC 4.3.1.1
   asp-L => Fumarate + Ammonium  (cytosol)

396. ATP maintenance requirement, EC 3.6.1.15, 3.6.1.3, 3.6.1.5
   ATP C10H12N5O13P3 + H2O => ADP C10H12N5O10P2 + H+ + Phosphate  (cytosol)

397. ATPS4
   ADP C10H12N5O10P2 [cytosol] + 4 H+ [extracellular space] + Phosphate [cytosol] => ATP C10H12N5O13P3 [cytosol] + H2O [cytosol] + 3 H+ [cytosol]

398. 3',5'-bisphosphate nucleotidase, EC 3.1.3.7, 3.1.3.97
   H2O + Adenosine 3',5'-bisphosphate => AMP + Phosphate  (cytosol)

399. CBMK
   ATP C10H12N5O13P3 + Carbamate => ADP C10H12N5O10P2 + Carbamoyl phosphate  (cytosol)

400. CO2 transporter via diffusion
   CO2 [extracellular space] <=> CO2 [cytosol]

401. CRET
   Creatinine + H2O => Creatine cytosol  (cytosol)

402. Major Facilitator(MFS) TCDB:2.A.1.14.6
   Chloride [extracellular space] <=> Chloride [cytosol]

403. Copper transport via ABC system, EC 3.6.3.4
   ATP C10H12N5O13P3 [cytosol] + Copper [extracellular space] + H2O [cytosol] => ADP C10H12N5O10P2 [cytosol] + Copper [cytosol] + H+ [cytosol] + Phosphate [cytosol]

404. Diacylglycerol kinase
   12dgr + ATP C10H12N5O13P3 => 12dag3p + ADP C10H12N5O10P2 + H+  (cytosol)

405. 1-acylglycerol-3-phosphate O-acyltransferase
   12dag3p + CoA => 1-Acyl-sn-glycerol 3-phosphate + Acyl-CoA  (cytosol)

406. Dihydroxy-acid dehydratase (2,3-dihydroxy-3-methylbutanoate), EC 4.2.1.9
   (R)-2,3-Dihydroxy-3-methylbutanoate => 3-Methyl-2-oxobutanoate + H2O  (cytosol)

407. EPPP
   H2O + polypi => 2 H+ + Phosphate  (cytosol)

408. Glucose 1 dehydrogenase  NAD, EC 1.1.1.118, 1.1.1.121
   glc-D + NAD+ => D Glucono 1 5 lactone + H+ + NADH  (cytosol)

409. G1Dy
   glc-D + NADP+ => D Glucono 1 5 lactone + H+ + NADPH  (cytosol)

410. GDPMD
   GDP D mannose C16H23N5O16P2 => gdpddm + H2O  (cytosol)

411. GDP-4-dehydro-6-deoxy-D-mannose epimerase, EC 5
   gdpddm <=> GDP-4-oxo-L-fucose  (cytosol)

412. GDP-4-oxo-L-fucose reductase, EC 1.1.1.271
   GDP-4-oxo-L-fucose + H+ + NADPH => GDP-L-fucose + NADP+  (cytosol)

413. L-glutamine transport via ABC system, EC 3.6.3.21
   ATP C10H12N5O13P3 [cytosol] + gln-L [extracellular space] + H2O [cytosol] => ADP C10H12N5O10P2 [cytosol] + gln-L [cytosol] + H+ [cytosol] + Phosphate [cytosol]

414. GLYD
   H+ + Hydroxypyruvate + NADH <=> (R)-Glycerate + NAD+  (cytosol)

415. Glycerol kinase, EC 2.7.1.30
   ATP C10H12N5O13P3 + Glycerol => ADP C10H12N5O10P2 + Glycerol 3-phosphate + H+  (cytosol)

416. Glycerol-3-phosphate dehydrogenase (NAD), EC 1.1.1.8, 1.1.1.94
   Glycerol 3-phosphate + NAD+ => Dihydroxyacetone phosphate + H+ + NADH  (cytosol)

417. Glycerol-3-phosphate dehydrogenase (NADP), EC 1.1.1.94
   Glycerol 3-phosphate + NADP+ => Dihydroxyacetone phosphate + H+ + NADPH  (cytosol)

418. GSHPO
   2 Reduced glutathione + Hydrogen peroxide => Oxidized glutathione + 2 H2O  (cytosol)

419. GTP cyclohydrolase II
   GTP C10H12N5O14P3 + 3 H2O => 2 5 Diamino 6 hydroxy 4 5 phosphoribosylamino pyrimidine + Formate + 2 H+ + Diphosphate  (cytosol)

420. Diaminohydroxyphosphoribosylaminopyrimidine deaminase
   2 5 Diamino 6 hydroxy 4 5 phosphoribosylamino pyrimidine + H2O => 5-Amino-6-(5'-phosphoribosylamino)uracil + Ammonia  (cytosol)

421. 5-amino-6-(5-phosphoribosylamino)uracil reductase, EC 1.1.1.193
   5-Amino-6-(5'-phosphoribosylamino)uracil + H+ + NADPH => 5-Amino-6-(5'-phosphoribitylamino)uracil + NADP+  (cytosol)

422. Pyrimidine phosphatase, EC 3.1.3.-, 3.1.3.104
   5-Amino-6-(5'-phosphoribitylamino)uracil + H2O => 4-(1-D-Ribitylamino)-5-aminouracil + Phosphate  (cytosol)

423. Riboflavin synthase, EC 2.5.1.78, 2.5.1.9
   4-(1-D-Ribitylamino)-5-aminouracil + 3,4-dihydroxy-2-butanone 4-phosphate => 6,7-Dimethyl-8-(1-D-ribityl)lumazine + 2 H2O + Phosphate  (cytosol)

424. Riboflavin synthase, EC 2.5.1.9
   2 6,7-Dimethyl-8-(1-D-ribityl)lumazine => 4-(1-D-Ribitylamino)-5-aminouracil + Riboflavin C17H20N4O6  (cytosol)

425. NNDMBRT2
   Riboflavin C17H20N4O6 => 5,6-Dimethylbenzimidazole + unknown1  (cytosol)

426. Riboflavin kinase, EC 2.7.1.26
   ATP C10H12N5O13P3 + Riboflavin C17H20N4O6 => ADP C10H12N5O10P2 + FMN + H+  (cytosol)

427. FMN adenylyltransferase, EC 2.7.7.2
   ATP C10H12N5O13P3 + FMN + H+ => FAD + Diphosphate  (cytosol)

428. GTP diphosphokinase, EC 2.7.6.5
   ATP C10H12N5O13P3 + GTP C10H12N5O14P3 => AMP + Guanosine 3'-diphosphate 5'-triphosphate + H+  (cytosol)

429. H2Ot5
   H2O [extracellular space] <=> H2O [cytosol]

430. HCO3 equilibration reaction, EC 4.2.1.1
   CO2 + H2O <=> H+ + Bicarbonate  (cytosol)

431. Hexokinase (D-glucose:ATP), EC 2.7.1.1, 2.7.1.2
   ATP C10H12N5O13P3 + glc-D => ADP C10H12N5O10P2 + D-Glucose 6-phosphate + H+  (cytosol)

432. Phosphoglucomutase, EC 5.4.2.2, 5.4.2.5, 5.4.2.8
   D-Glucose 1-phosphate <=> D-Glucose 6-phosphate  (cytosol)

433. Mercury(II) reductase
   Mercury charged 2 + NADPH <=> H+ + Mercury (uncharged) + NADP+  (cytosol)

434. 3 hydroxyisobutyrate dehydrogenase
   3-Hydroxy-2-methylpropanoate + NAD+ => 2-Methyl-3-oxopropanoate + H+ + NADH  (cytosol)

435. HPOD
   Lhpro + FAD => L 1 Pyrroline 3 hydroxy 5 carboxylate + FADH2 + H+  (cytosol)

436. 3-hydroxy-1-pyrroline-5-carboxylate dehydrogenase, EC 1.5.1.12
   L 1 Pyrroline 3 hydroxy 5 carboxylate + 2 H2O + NAD+ => 4-Hydroxy-L-glutamate + H+ + NADH  (cytosol)

437. 2-amino-4-hydroxy-6-hydroxymethyldihydropteridine diphosphokinase
   2 Amino 4 hydroxy 6 hydroxymethyl 7 8 dihydropteridine + ATP C10H12N5O13P3 => 2 Amino 4 hydroxy 6 hydroxymethyl 7 8 dihydropteridine diphosphate + AMP + H+  (cytosol)

438. Homoserine dehydrogenase (NADPH), EC 1.1.1.3
   hom-L + NADP+ <=> L-Aspartate 4-semialdehyde + H+ + NADPH  (cytosol)

439. Homoserine kinase, EC 2.7.1.39
   ATP C10H12N5O13P3 + hom-L => ADP C10H12N5O10P2 + H+ + O-Phospho-L-homoserine  (cytosol)

440. Threonine synthase, EC 4.2.3.1
   H2O + O-Phospho-L-homoserine => Phosphate + thr-L  (cytosol)

441. L-threonine deaminase, EC 4.3.1.19
   thr-L => 2-Oxobutanoate + Ammonium  (cytosol)

442. L-isoleucine transport via ABC system
   ATP C10H12N5O13P3 [cytosol] + H2O [cytosol] + ile-L [extracellular space] => ADP C10H12N5O10P2 [cytosol] + H+ [cytosol] + ile-L [cytosol] + Phosphate [cytosol]

443. L isoleucine transport in via proton antiport  vacuolar
   H+ [extracellular space] + ile-L [extracellular space] <=> H+ [cytosol] + ile-L [cytosol]

444. 3-isopropylmalate dehydrogenase, EC 1.1.1.85
   3-Carboxy-2-hydroxy-4-methylpentanoate + NAD+ => 3-Carboxy-4-methyl-2-oxopentanoate + H+ + NADH  (cytosol)

445. 2-Oxo-4-methyl-3-carboxypentanoate decarboxylation, EC 1.1.1.85
   3-Carboxy-4-methyl-2-oxopentanoate + H+ => 4-Methyl-2-oxopentanoate + CO2  (cytosol)

446. 3-isopropylmalate dehydratase, EC 4.2.1.33
   3-Carboxy-2-hydroxy-4-methylpentanoate <=> 2-Isopropylmaleate + H2O  (cytosol)

447. L-LACt4
   H+ [extracellular space] + lac-L [extracellular space] => H+ [cytosol] + lac-L [cytosol]

448. LEUD
   H2O + leu-D + NAD+ => 4-Methyl-2-oxopentanoate + H+ + NADH + Ammonium  (cytosol)

449. L-leucine transport via ABC system
   ATP C10H12N5O13P3 [cytosol] + H2O [cytosol] + leu-L [extracellular space] => ADP C10H12N5O10P2 [cytosol] + H+ [cytosol] + leu-L [cytosol] + Phosphate [cytosol]

450. L leucine transport in via proton antiport  vacuolar
   H+ [extracellular space] + leu-L [extracellular space] <=> H+ [cytosol] + leu-L [cytosol]

451. Lactoylglutathione lyase, EC 4.4.1.5
   Reduced glutathione + Methylglyoxal => (R)-S-Lactoylglutathione  (cytosol)

452. Lipid A disaccaride synthase, EC 2.4.1.182
   2,3-Bis(3-hydroxytetradecanoyl)-beta-D-glucosaminyl 1-phosphate + UDP-2,3-bis(3-hydroxytetradecanoyl)glucosamine => H+ + Lipid A Disaccharide + UDP C9H11N2O12P2  (cytosol)

453. Mannose-1-phosphate guanylyltransferase
   GTP C10H12N5O14P3 + H+ + D-Mannose 1-phosphate => GDP D mannose C16H23N5O16P2 + Diphosphate  (cytosol)

454. Magnesium transport in/out via permease (no H+)
   Magnesium [cytosol] <=> Magnesium [extracellular space]

455. Methylmalonyl-CoA decarboxylase, EC 4.1.1.41, 4.1.1.9
   H+ + (S)-Methylmalonyl-CoA => CO2 + Propanoyl-CoA  (cytosol)

456. Methylmalonyl-CoA mutase
   (R)-Methylmalonyl-CoA => Succinyl-CoA  (cytosol)

457. Manganese transport via ABC system, EC 3.6.3.35
   ATP C10H12N5O13P3 [cytosol] + H2O [cytosol] + Manganese [extracellular space] => ADP C10H12N5O10P2 [cytosol] + H+ [cytosol] + Manganese [cytosol] + Phosphate [cytosol]

458. Molybdate transport via ABC system, EC 3.6.3.29
   ATP C10H12N5O13P3 [cytosol] + H2O [cytosol] + Molybdate [extracellular space] => ADP C10H12N5O10P2 [cytosol] + H+ [cytosol] + Molybdate [cytosol] + Phosphate [cytosol]

459. N2t
   Nitrogen [cytosol] <=> Nitrogen [extracellular space]

460. NAD kinase, EC 2.7.1.23
   ATP C10H12N5O13P3 + NAD+ => ADP C10H12N5O10P2 + H+ + NADP+  (cytosol)

461. NAt7
   H+ [extracellular space] + Sodium [cytosol] => H+ [cytosol] + Sodium [extracellular space]

462. Nucleoside-diphosphate kinase (ATP:GDP), EC 2.7.4.6
   ATP C10H12N5O13P3 + GDP C10H12N5O11P2 <=> ADP C10H12N5O10P2 + GTP C10H12N5O14P3  (cytosol)

463. NH4DIS
   Ammonium <=> H+ + Ammonia  (cytosol)

464. Nicotinamidase, EC 3.5.1.19
   H2O + Nicotinamide => Nicotinate + Ammonium  (cytosol)

465. Nitrite reductase (NADPH), EC 1.7.1.4
   4 H+ + 3 NADPH + Nitrite => H2O + 3 NADP+ + Ammonium hydroxide  (cytosol)

466. NH4OHD
   H+ + Ammonium hydroxide <=> H2O + Ammonium  (cytosol)

467. Orotidine-5'-phosphate decarboxylase, EC 4.1.1.23
   H+ + Orotidine 5'-phosphate => CO2 + UMP  (cytosol)

468. Poly glutamate synthesis Reaction
   ATP C10H12N5O13P3 + glu-D => ADP C10H12N5O10P2 + H+ + Phosphate + Poly-gamma-D-glutamate  (cytosol)

469. Phosphoglycolate phosphatase, EC 3.1.3.18
   2-Phosphoglycolate + H2O => Glycolate + Phosphate  (cytosol)

470. Phosphate transport via ABC system, EC 3.6.3.27
   ATP C10H12N5O13P3 [cytosol] + H2O [cytosol] + Phosphate [extracellular space] => ADP C10H12N5O10P2 [cytosol] + H+ [cytosol] + 2 Phosphate [cytosol]

471. PIt6
   H+ [extracellular space] + Phosphate [extracellular space] <=> H+ [cytosol] + Phosphate [cytosol]

472. Phosphate transport in/out via three Na+ symporter
   3 Sodium [extracellular space] + Phosphate [extracellular space] <=> 3 Sodium [cytosol] + Phosphate [cytosol]

473. Phosphomannomutase, EC 5.4.2.8
   D-Mannose 1-phosphate <=> D-Mannose 6-phosphate  (cytosol)

474. Hydrolase Class   RXN R02973, EC 3.5.1.92
   H2O + Pantetheine => Cysteamine + (R)-Pantothenate  (cytosol)

475. Inorganic diphosphatase, EC 3.6.1.1
   H2O + Diphosphate => H+ + 2 Phosphate  (cytosol)

476. Pyrophosphate energized proton pump, EC 3.6.1.1
   H2O [cytosol] + Diphosphate [cytosol] => H+ [extracellular space] + 2 Phosphate [cytosol]

477. PPIK
   ATP C10H12N5O13P3 + Diphosphate => ADP C10H12N5O10P2 + Inorganic triphosphate  (cytosol)

478. 6-pyruvoyltetrahydropterin synthase, EC 4.2.3.12
   2-Amino-4-hydroxy-6-(erythro-1,2,3-trihydroxypropyl)dihydropteridine triphosphate => 6-Pyruvoyl-5,6,7,8-tetrahydropterin + Inorganic triphosphate  (cytosol)

479. Pyrazinamidase, EC 3.5.1.107
   H2O + Maleamate => Maleate + Ammonium  (cytosol)

480. Ribokinase, EC 2.7.1.15
   ATP C10H12N5O13P3 + rib-D => ADP C10H12N5O10P2 + H+ + Alpha-D-Ribose 5-phosphate  (cytosol)

481. Ribose-5-phosphate isomerase, EC 5.3.1.6
   Alpha-D-Ribose 5-phosphate <=> ru5p-D  (cytosol)

482. 3,4-Dihydroxy-2-butanone-4-phosphate synthase, EC 4.1.99.12
   ru5p-D => 3,4-dihydroxy-2-butanone 4-phosphate + Formate + H+  (cytosol)

483. Ribulose 5-phosphate 3-epimerase, EC 5.1.3.1
   ru5p-D <=> xu5p-D  (cytosol)

484. L-sorbosone dehydrogenase
   NADP+ + D-Sorbitol 6-phosphate => H+ + NADPH + Sorbose 1-phosphate  (cytosol)

485. Succinyl-diaminopimelate desuccinylase, EC 3.5.1.18
   H2O + N-Succinyl-LL-2,6-diaminoheptanedioate => 26dap-LL + Succinate  (cytosol)

486. Diaminopimelate epimerase, EC 5.1.1.7
   26dap-LL <=> Meso-2,6-Diaminoheptanedioate  (cytosol)

487. Diaminopimelate decarboxylase, EC 4.1.1.20
   Meso-2,6-Diaminoheptanedioate + H+ => CO2 + lys-L  (cytosol)

488. LYSt3
   H+ [extracellular space] + lys-L [cytosol] => H+ [cytosol] + lys-L [extracellular space]

489. Sulfate transport in via proton symport
   H+ [extracellular space] + Sulfate [extracellular space] => H+ [cytosol] + Sulfate [cytosol]

490. Sulfate adenyltransferase, EC 2.7.7.4
   ATP C10H12N5O13P3 + GTP C10H12N5O14P3 + H2O + Sulfate => Adenosine 5'-phosphosulfate + GDP C10H12N5O11P2 + Phosphate + Diphosphate  (cytosol)

491. Adenylyl-sulfate kinase, EC 2.7.1.25
   Adenosine 5'-phosphosulfate + ATP C10H12N5O13P3 => ADP C10H12N5O10P2 + H+ + 3'-Phosphoadenylyl sulfate  (cytosol)

492. SOD
   2 H+ + 2 o2- => Hydrogen peroxide + O2  (cytosol)

493. Spermidine synthase, EC 2.5.1.16
   S-Adenosylmethioninamine + Putrescine => 5-Methylthioadenosine + H+ + Spermidine  (cytosol)

494. Methylthioadenosine nucleosidase, EC 3.2.2.16, 3.2.2.9
   5-Methylthioadenosine + H2O => 5-Methylthio-D-ribose + Adenine  (cytosol)

495. 5  methylthioadenosine phosphorylase, EC 2.4.2.28
   5-Methylthioadenosine + Phosphate => 5-Methylthio-5-deoxy-D-ribose 1-phosphate + Adenine  (cytosol)

496. Sulfate transport via ABC system, EC 3.6.3.25
   ATP C10H12N5O13P3 [cytosol] + H2O [cytosol] + Sulfate [extracellular space] => ADP C10H12N5O10P2 [cytosol] + H+ [cytosol] + Phosphate [cytosol] + Sulfate [cytosol]

497. TADSK
   ATP C10H12N5O13P3 + H2O + 2,3,2'3'-Tetrakis(beta-hydroxymyristoyl)-D-glucosaminyl-1,6-beta-D-glucosamine 1,4'-bisphosphate => ADP C10H12N5O10P2 + H+ + lipid4 + Phosphate  (cytosol)

498. DTDP-4-dehydrorhamnose reductase, EC 1.1.1.133
   DTDP 6 deoxy L mannose + NADP+ <=> dtdpddm + H+ + NADPH  (cytosol)

499. THPDH
   NAD+ + O-Phospho-4-hydroxy-L-threonine => amopbut-L + H+ + NADH  (cytosol)

500. THRLAD
   thr-LA => Acetaldehyde + Glycine  (cytosol)

501. Thymidine kinase (ATP:thymidine), EC 2.7.1.145, 2.7.1.21
   ATP C10H12N5O13P3 + Thymidine => ADP C10H12N5O10P2 + DTMP + H+  (cytosol)

502. Trehalose-phosphatase, EC 3.1.3.12
   H2O + Alpha,alpha'-Trehalose 6-phosphate => Phosphate + Trehalose  (cytosol)

503. UDCPK
   ATP C10H12N5O13P3 + Undecaprenol => ADP C10H12N5O10P2 + H+ + Undecaprenyl phosphate  (cytosol)

504. URAt6
   H+ [extracellular space] + Uracil [extracellular space] <=> H+ [cytosol] + Uracil [cytosol]

505. L-valine transport via ABC system
   ATP C10H12N5O13P3 [cytosol] + H2O [cytosol] + val-L [extracellular space] => ADP C10H12N5O10P2 [cytosol] + H+ [cytosol] + Phosphate [cytosol] + val-L [cytosol]

506. VALt6
   H+ [extracellular space] + val-L [extracellular space] <=> H+ [cytosol] + val-L [cytosol]

507. Calcium transport via ABC system, EC 3.6.3, 3.6.3.8
   ATP C10H12N5O13P3 [cytosol] + Calcium [extracellular space] + H2O [cytosol] => ADP C10H12N5O10P2 [cytosol] + Calcium [cytosol] + H+ [cytosol] + Phosphate [cytosol]

508. Calcium efflux  via ABC system, EC 3.6.3, 3.6.3.8
   ATP C10H12N5O13P3 [cytosol] + Calcium [cytosol] + H2O [cytosol] => ADP C10H12N5O10P2 [cytosol] + Calcium [extracellular space] + H+ [cytosol] + Phosphate [cytosol]

509. Cadmium transport out via ABC system, EC 3.6.3.3, 3.6.3.46
   ATP C10H12N5O13P3 [cytosol] + Cadmium [cytosol] + H2O [cytosol] => ADP C10H12N5O10P2 [cytosol] + Cadmium [extracellular space] + H+ [cytosol] + Phosphate [cytosol]

510. CD2abc2, EC 3.6.3.46
   ATP C10H12N5O13P3 [cytosol] + Cadmium [extracellular space] + H2O [cytosol] => ADP C10H12N5O10P2 [cytosol] + Cadmium [cytosol] + H+ [cytosol] + Phosphate [cytosol]

511. Cobalt (Co+2) transport via diffusion (extracellular to cytoplasm)
   Co2+ [cytosol] <=> Co2+ [extracellular space]

512. Coabc
   ATP C10H12N5O13P3 [cytosol] + Co2+ [extracellular space] + H2O [cytosol] => ADP C10H12N5O10P2 [cytosol] + Co2+ [cytosol] + H+ [cytosol] + Phosphate [cytosol]

513. GCOP
   ATP C10H12N5O13P3 + Glycogen C6H10O5 + H2O => ADP C10H12N5O10P2 + D-Glucose 1-phosphate + H+  (cytosol)

514. Glucose-1-phosphate adenylyltransferase, EC 2.7.7.27
   ATP C10H12N5O13P3 + D-Glucose 1-phosphate + H+ => ADPglucose + Diphosphate  (cytosol)

515. Glycogen synthase (ADPGlc), EC 2.4.1.21
   ADPglucose => ADP C10H12N5O10P2 + Glycogen C6H10O5 + H+  (cytosol)

516. Kt6
   H+ [extracellular space] + Potassium [extracellular space] => H+ [cytosol] + Potassium [cytosol]

517. NH4t3
   Potassium [cytosol] + Ammonium [extracellular space] => Potassium [extracellular space] + Ammonium [cytosol]

518. Ktabc
   ATP C10H12N5O13P3 [cytosol] + H2O [cytosol] + Potassium [extracellular space] => ADP C10H12N5O10P2 [cytosol] + H+ [extracellular space] + Potassium [cytosol] + Phosphate [cytosol]

519. Nickel transport via ABC system, EC 3.6.3.24
   ATP C10H12N5O13P3 [cytosol] + H2O [cytosol] + Nickel [extracellular space] => ADP C10H12N5O10P2 [cytosol] + H+ [cytosol] + Nickel [cytosol] + Phosphate [cytosol]

520. Nickel transport in/out via permease(noH+)
   Nickel [cytosol] <=> Nickel [extracellular space]

521. ZN2abc1
   ATP C10H12N5O13P3 [cytosol] + H2O [cytosol] + Zinc [cytosol] => ADP C10H12N5O10P2 [cytosol] + H+ [cytosol] + Phosphate [cytosol] + Zinc [extracellular space]

522. ZN2abc2
   ATP C10H12N5O13P3 [cytosol] + H2O [cytosol] + Zinc [extracellular space] => ADP C10H12N5O10P2 [cytosol] + H+ [cytosol] + Phosphate [cytosol] + Zinc [cytosol]

Boundary reactions, extracellular space, both ways: H+; H2O; Hydrogen.

Boundary reactions, extracellular space, leaves the system: Fe2+; CO2; Acetate; Hydrogen sulfide.

Boundary reactions, extracellular space, enters the system: Sulfate; Phosphate; Magnesium; Potassium; Iron (Fe3+); Nitrogen; mal-L; Calcium.

Subsystem: [array([], dtype='<U1')]